A KEGG organism pathway
Organism: Bibersteinia trehalosi USDA-ARS-USMARC-188 (Prokaryotes > Bacteria > other Gammaproteobacteria > Bibersteinia)
Projected from a reference pathway through KEGG orthologs, so not all of it need apply to this organism.

Reactions:
- Hydrogen selenide => Selenophosphoric acid. ATP + Hydrogen selenide + H2O <=> AMP + Selenophosphoric acid + Orthophosphate (R03595, EC 2.7.9.3). Catalysed by selenide, water dikinase: F542_8410.
- L-Seryl-tRNA(Sec) + Selenophosphoric acid => L-Selenocysteinyl-tRNA(Sec). L-Seryl-tRNA(Sec) + Selenophosphoric acid <=> L-Selenocysteinyl-tRNA(Sec) + Orthophosphate (R08219, EC 2.9.1.1). Catalysed by L-seryl-tRNA(Ser) seleniumtransferase: F542_960.
- L-Selenocysteine => L-Selenocystathionine. O-Phosphorylhomoserine + L-Selenocysteine <=> L-Selenocystathionine + Orthophosphate (R04944, EC 2.5.1.48). Catalysed by cystathionine gamma-synthase: F542_9450.
- L-Selenocystathionine => Selenohomocysteine. L-Selenocystathionine + H2O <=> Selenohomocysteine + Ammonia + Pyruvate (R04941, EC 4.4.1.13). Catalysed by cysteine-S-conjugate beta-lyase: F542_8180.
- Selenohomocysteine => L-Selenomethionine. Selenohomocysteine + 5-Methyltetrahydropteroyltri-L-glutamate <=> L-Selenomethionine + Tetrahydropteroyltri-L-glutamate (R09365, EC 2.1.1.13, 2.1.1.14). Catalysed by 5-methyltetrahydrofolate--homocysteine methyltransferase: F542_5690; 5-methyltetrahydropteroyltriglutamate--homocysteine methyltransferase: F542_10420, F542_16430.
- L-Selenomethionine => Selenomethionyl-tRNA(Met). ATP + L-Selenomethionine + tRNA(Met) <=> AMP + Diphosphate + Selenomethionyl-tRNA(Met) (R04773, EC 6.1.1.10). Catalysed by methionyl-tRNA synthetase: F542_16660.
- L-Selenocysteine => L-Selenocystathionine. O-Succinyl-L-homoserine + L-Selenocysteine <=> L-Selenocystathionine + Succinate (R04946, EC 2.5.1.48). Catalysed by cystathionine gamma-synthase: F542_9450.
- Selenite => Hydrogen selenide. Hydrogen selenide + 3 NADP+ + 3 H2O <=> Selenite + 3 NADPH + 5 H+ (R03596, EC 1.8.1.9). Catalysed by thioredoxin reductase (NADPH): F542_15310.
- Methylselenic acid => Methaneselenol. 2 NADPH + 2 H+ + Methylselenic acid <=> 2 NADP+ + 2 H2O + Methaneselenol (R09372, EC 1.8.1.9). Catalysed by thioredoxin reductase (NADPH): F542_15310.

Name of this pathway: Selenocompound metabolism - Bibersteinia trehalosi USDA-ARS-USMARC-188
KEGG pathway btre00450
Class: Metabolism > Metabolism of other amino acids
